AGORA2 Salmonella enterica subsp enterica serovar Enteritidis str 648898 4 5: Pyrimidine catabolism
Organism: Salmonella enterica subsp enterica serovar Enteritidis str 648898 4 5
16 reactions and 21 genes.

1. ATP:2-deoxy-5-hydroxymethylcytidine-5-diphosphate phosphotransferase (2DOHMC5DPT)
   2-Deoxy-5-hydroxymethylcytidine-5-diphosphate + ATP ⇌ 2-Deoxy-5-hydroxymethylcytidine-5-triphosphate + ADP  (cytosol)
   Genes: WP_000963846.1

2. Cytosine Deaminase (CSND), EC 3.5.4.1
   cytosine + Water + proton → Ammonium + uracil  (cytosol)
   Genes: WP_001180689.1 or SEEE9845_RS30485

3. Pyrimidine-Nucleoside Phosphorylase (Uracil) (PYNP2r), EC 2.4.2.2, 2.4.2.3
   hydrogenphosphate + Uridine ⇌ alpha-D-Ribose 1-phosphate + uracil  (cytosol)
   Genes: WP_000045169.1 or SEEE9845_RS39825

4. dCTP aminohydrolase (dUMP-forming) (DCTPAH)
   dCTP + 2 Water → dUMP + Ammonium + Diphosphate  (cytosol)
   Genes: SEEE9845_RS30845 or WP_000553526.1

5. 5-Nucleotidase (dUMP) (NTD1), EC 3.1.3.5, 3.1.3.89
   dUMP + Water → Deoxyuridine + hydrogenphosphate  (cytosol)
   Genes: (SEEE9845_RS48000 or SEEE9845_RS27520 or SEEE9845_RS40895 or SEEE9845_RS35630) or SEEE9845_RS36070

6. Dihydropyrimidinase (5, 6-Dihydrouracil) (DHPM1), EC 3.5.2.2
   5,6-dihydrouracil + Water → N-carbamoyl-beta-alaninate + proton  (cytosol)
   Genes: SEEE9845_RS39550

7. Dihydropyrimidinase (Dihydrothymine) (DHPM2), EC 3.5.2.2
   5,6-dihydrothymine + Water → 3-Ureidoisobutyrate + proton  (cytosol)
   Genes: SEEE9845_RS39550

8. DUTP Diphosphatase (DUTPDP), EC 3.6.1.-, 3.6.1.23, 3.6.1.9
   dUTP + Water → dUMP + proton + Diphosphate  (cytosol)
   Genes: (SEEE9845_RS33305 or WP_000976078.1) or (SEEE9845_RS29870 or WP_001281933.1 or WP_001520197.1)

9. 5-Methylcytosine aminohydrolase (MCSNAH1r), EC 3.5.4.1
   5-Methylcytosine + Water + proton → Ammonium + Thymine  (cytosol)
   Genes: SEEE9845_RS30485 or WP_001180689.1

10. Thymidine Phosphorylase (TMDPP), EC 2.4.2.2, 2.4.2.4
   hydrogenphosphate + Thymidine ⇌ 2-Deoxy-D-ribose 1-phosphate + Thymine  (cytosol)
   Genes: SEEE9845_RS35330 or WP_000477838.1

11. 5-Nucleotidase (UMP) (NTD2), EC 3.1.3.5
   Water + UMP → hydrogenphosphate + Uridine  (cytosol)
   Genes: SEEE9845_RS48000 or SEEE9845_RS40895 or SEEE9845_RS27520 or SEEE9845_RS35630

12. 5-Nucleotidase (dCMP) (NTD3), EC 3.1.3.5, 3.1.3.89
   dCMP + Water → Deoxycytidine + hydrogenphosphate  (cytosol)
   Genes: SEEE9845_RS35630 or SEEE9845_RS40895 or SEEE9845_RS27520 or SEEE9845_RS48000

13. Deoxycytidine Deaminase (DCYTD), EC 3.5.4.5
   Deoxycytidine + Water + proton → Deoxyuridine + Ammonium  (cytosol)
   Genes: (WP_000553526.1 or SEEE9845_RS30845) or SEEE9845_RS26640

14. 5-Nucleotidase (CMP) (NTD4), EC 3.1.3.5, 3.1.3.91
   CMP + Water → Cytidine + hydrogenphosphate  (cytosol)
   Genes: SEEE9845_RS35630 or SEEE9845_RS27520 or SEEE9845_RS40895 or SEEE9845_RS48000

15. Cytidine Deaminase (CYTD), EC 3.5.4.5
   Cytidine + Water + proton → Ammonium + Uridine  (cytosol)
   Genes: (WP_000553526.1 or SEEE9845_RS30845) or SEEE9845_RS26640

16. 5-Nucleotidase (dTMP) (NTD5), EC 3.1.3.35, 3.1.3.5, 3.1.3.89
   dTMP + Water → hydrogenphosphate + Thymidine  (cytosol)
   Genes: SEEE9845_RS48000 or SEEE9845_RS35630 or SEEE9845_RS40895 or SEEE9845_RS27520

Genes: WP_000963846.1, WP_001180689.1, SEEE9845_RS30485, WP_000553526.1, SEEE9845_RS30845, SEEE9845_RS26640, SEEE9845_RS39550, SEEE9845_RS33305, WP_000976078.1, SEEE9845_RS29870, WP_001281933.1, WP_001520197.1, SEEE9845_RS48000, SEEE9845_RS27520, SEEE9845_RS40895, SEEE9845_RS35630, SEEE9845_RS36070, WP_000045169.1, SEEE9845_RS39825, SEEE9845_RS35330, WP_000477838.1